Valine, leucine and isoleucine biosynthesis in Inquilinus limosus DSM 16000
Subsystem of 1122125.13 (emmamglass/ProbioticsAndWomensHealth), a genome-scale metabolic model of Inquilinus limosus DSM 16000. It holds 17 reactions and 20 genes.
The model file names no subsystems; reactions are grouped by the subsystem or pathway that their identifiers have in BiGG, VMH, KEGG or MetaCyc, so a group may be only a fragment of its pathway.
The model names genes by KEGG entries, such as msd:MYSTI_05777. These are probably homologs, not this organism's own genes.

reaction | equation | compartment | EC | gene rule | PMID
rxn30334_c: (S)-2-acetolactate pyruvate-lyase (carboxylating) | 2 Pyruvate + H+ => CO2 + (2S)-2-hydroxy-2-methyl-3-oxobutanoate | cytosol | 2.2.1.6, 4.1.3.18 | msd:MYSTI_05777 or led:BBK82_32330 or ead:OV14_a1213 or smer:DU99_20090 or htq:FRZ44_42640 or boi:BLM15_18385 or rce:RC1_1975 or hadh:FRZ61_12180 | -
rxn35351_c: (R)-2,3-Dihydroxy-3-methylbutanoate:NADP+ oxidoreductase (isomerizing) | NADPH + H+ + (2S)-2-hydroxy-2-methyl-3-oxobutanoate <=> NADP + (2R)-2,3-dihydroxy-3-methylbutanoate | cytosol | 1.1.1.86 | azz:DEW08_11910 | -
rxn35527_c: (R)-2,3-Dihydroxy-3-methylbutanoate hydro-lyase | (2R)-2,3-dihydroxy-3-methylbutanoate => H2O + 3-Methyl-2-oxobutanoate | cytosol | 4.2.1.9 | mno:Mnod_0453 or cdq:BOQ54_03495 or aak:AA2016_5368 | -
rxn30151_c: 2-Isopropylmalate Synthase | H2O + Acetyl-CoA + 3-Methyl-2-oxobutanoate => 2-Isopropylmalate + CoA + H+ | cytosol | 2.3.3.13, 4.1.3.12 | kau:B6264_05000 or shum:STHU_02640 or abs:AZOBR_40362 or sku:Sulku_2675 | -
rxn27543_c: Isopropylmalate Isomerase | 2-Isopropylmalate <=> H2O + 2-Isopropylmaleate | cytosol | 4.2.1.33 | tii:DY252_19980 or htq:FRZ44_49080 | -
rxn33015_c: Isopropylmalate Isomerase | 3-Isopropylmalate <=> 2-Isopropylmaleate + H2O | cytosol | 4.2.1.33 | tii:DY252_19980 or htq:FRZ44_49080 | -
rxn32500_c: (S)-2-Acetolactate methylmutase | (2S)-2-hydroxy-2-methyl-3-oxobutanoate <=> 2-Oxo-3-hydroxyisovalerate | cytosol | 1.1.1.86, 5.4.99.3 | azz:DEW08_11910 | -
rxn31783_c: (R)-2,3-Dihydroxy-3-methylbutanoate:NADP+ oxidoreductase | NADP + 2,3-Dihydroxy-isovalerate <=> NADPH + H+ + 2-Oxo-3-hydroxyisovalerate | cytosol | 1.1.1.86 | azz:DEW08_11910 | -
rxn27818_c: Dihydroxy-Acid Dehydratase | 2,3-Dihydroxy-3-methylvalerate => H2O + 3MOP | cytosol | 4.2.1.9 | mno:Mnod_0453 or cdq:BOQ54_03495 or aak:AA2016_5368 | -
rxn01573_c: L-Isoleucine:NAD+ oxidoreductase(deaminating) | L-Isoleucine + H2O + NAD <=> 3MOP + NADH + NH3 + H+ | cytosol | 1.4.1.9 | ase:ACPL_4325 | -
rxn31982_c: (R)-2,3-Dihydroxy-3-methylpentanoate:NADP+ oxidoreductase | NADP + 2,3-Dihydroxy-3-methylvalerate <=> NADPH + H+ + (R)-3-Hydroxy-3-methyl-2-oxopentanoate | cytosol | 1.1.1.86 | azz:DEW08_11910 | -
rxn32798_c: (S)-2-Aceto-2-hydroxybutanoate:NADP+ oxidoreductase (isomerizing) | 2-Aceto-2-hydroxybutanoate <=> (R)-3-Hydroxy-3-methyl-2-oxopentanoate | cytosol | 1.1.1.86, 5.4.99.3 | azz:DEW08_11910 | -
rxn32196_c: (R)-2-Methylmalate Hydro-Lyase | D-Citramalate <=> H2O + Citraconate | cytosol | 4.2.1.35 | tii:DY252_19980 or htq:FRZ44_49080 | -
rxn33387_c: 2-methylmaleate hydratase | Citraconate + H2O <=> D-erythro-3-Methylmalate | cytosol | - | tii:DY252_19980 or htq:FRZ44_49080 | -
rxn32091_c: (2R,3S)-3-methylmalate:NAD+ oxidoreductase | NAD + D-erythro-3-Methylmalate => NADH + CO2 + 2-Oxobutyrate | cytosol | 1.1.1.85 | rbm:TEF_08075 | -
rxn27667_c: Acetolactate Synthase | Pyruvate + H+ + 2-Oxobutyrate <=> CO2 + 2-Aceto-2-hydroxybutanoate | cytosol | 2.2.1.6 | msd:MYSTI_05777 or led:BBK82_32330 or ead:OV14_a1213 or smer:DU99_20090 or htq:FRZ44_42640 or boi:BLM15_18385 or rce:RC1_1975 or hadh:FRZ61_12180 | -
rxn37956_c: (2R,3S)-3-isopropylmalate:NAD+ oxidoreductase | NAD + 3-Isopropylmalate <=> 2-isopropyl-3-oxosuccinate + NADH + H+ | cytosol | 1.1.1.85 | rbm:TEF_08075 | -

Genes: kau:B6264_05000, shum:STHU_02640, abs:AZOBR_40362, sku:Sulku_2675, msd:MYSTI_05777, led:BBK82_32330, ead:OV14_a1213, smer:DU99_20090, htq:FRZ44_42640, boi:BLM15_18385, rce:RC1_1975, hadh:FRZ61_12180, mno:Mnod_0453, cdq:BOQ54_03495, aak:AA2016_5368, ase:ACPL_4325, azz:DEW08_11910, tii:DY252_19980, htq:FRZ44_49080, rbm:TEF_08075